One subsystem of 2173.0 (lanl/friendlyNets), a genome-scale metabolic model of Methanobrevibacter smithii: 4 reactions and 3 genes.
The model file names no subsystems; reactions are grouped by the subsystem or pathway that their identifiers have in BiGG, VMH, KEGG or MetaCyc, so a group may be only a fragment of its pathway.

1. ATP:pyruvate,water phosphotransferase, EC 2.7.9.2
   H2O + ATP + Pyruvate -> Phosphoenolpyruvate + Phosphate + AMP + 3 H+  (cytosol)
   Genes: BDF82613.1

2. phosphate:oxaloacetate carboxy-lyase (adding phosphate;phosphoenolpyruvate-forming), EC 4.1.1.31
   H2O + CO2 + Phosphoenolpyruvate -> Phosphate + Oxaloacetate + H+  (cytosol)

3. Acetyl phosphate phosphohydrolase, EC 3.6.1.7
   Acetylphosphate + H2O -> Phosphate + Acetate + H+  (cytosol)
   Genes: BDF82729.1

4. (R)-S-Lactoylglutathione methylglyoxal-lyase (isomerizing), EC 4.4.1.5
   (R)-S-Lactoylglutathione <-> GSH + 2-Oxopropanal  (cytosol)
   Genes: BDF82995.1

Subsystem: Pyruvate metabolism